AGORA2 Lactobacillus jensenii 27 2 CHN, a genome-scale metabolic model of Lactobacillus jensenii 27 2 CHN: subsystems with one or two reactions
Reactions are grouped by the subsystem they have in other AGORA2 strains.

1. 4-oxalocrotonate tautomerase, EC 5.3.2.6
   2-Hydroxymuconate ⇌ 4-Oxalocrotonate  (cytoplasm)
   Genes: HMPREF0525_RS05775 or WP_006587532.1 or BUE77_RS06970 [WP_006585703.1]
2. 4-carboxymuconolactone decarboxylase, EC 4.1.1.44
   2-Carboxy-2,5-dihydro-5-oxofuran-2-acetate + H+ → 5-Oxo-4,5-dihydrofuran-2-acetate + CO2  (cytoplasm)
   Genes: HMPREF0525_RS01995 or HMPREF0525_RS01990 or WP_006586574.1
Subsystem: Benzoate degradation

1. (3S)-3-Hydroxyacyl-CoA:NAD+ oxidoreductase
   (Hydroxymethylphenyl)succinyl-CoA + NAD+ ⇌ Benzoylsuccinyl-CoA + H+ + NADH  (cytoplasm)
   Genes: HMPREF0525_RS05600
Subsystem: Toluene degradation

1. 4-Nitrophenyl phosphate phosphohydrolase, EC 3.1.3.1, 3.1.3.2, 3.1.3.41
   4-nitrophenyl phosphate(2-) + H2O → H+ + phosphate + 4-Hydroxynitrobenzene, p-Nitrophenol  (cytoplasm)
   Genes: WP_006587220.1 or WP_006586508.1
2. Mandelonitrile benzaldehyde-lyase
   Benzaldehyde cyanohydrin ⇌ Benzaldehyde + hydrogen cyanide  (cytoplasm)
   Genes: WP_048588186.1
Subsystem: Aminobenzoate degradation

1. Acetyl Coenzyme A C-Acetyltransferase, EC 2.3.1.9
   2 Acetyl-CoA ⇌ Acetoacetyl-CoA + CoA  (cytoplasm)
2. indole-3-glycerol-phosphate synthase, EC 4.1.1.48
   1-(2-Carboxyphenylamino)-1-deoxy-D-ribulose 5-phosphate + H+ → C-(3-Indolyl)-glycerol 3-phosphate + CO2 + H2O  (cytoplasm)
   Genes: 575606.3.609_9.peg
Subsystem: Tryptophan metabolism

1. CMP-N-acetylneuraminate:alpha-N-acetylneuraminyl-2,3-beta-D-galactoside alpha-2,8-N-acetylneuraminyltransferase
   CMP-N-acetyl-beta-neuraminate(2-) + alpha-N-acetylneuraminosyl-(2->3)-beta-D-galactosyl-(1->4)-beta-D-glucosylceramide(1-) ⇌ CMP + GD3 + H+  (cytoplasm)
   Genes: HMPREF0525_RS03965
2. CMP-N-acetylneuraminate:alpha-N-acetylneuraminyl-2,3-beta-D-galactoside alpha-2,8-N-acetylneuraminyltransferase
   alpha-N-Acetylneuraminyl-2,3-beta-D-galactosyl-R + CMP-N-acetyl-beta-neuraminate(2-) ⇌ alpha-N-Acetylneuraminyl-2,8-alpha-N-acetylneuraminyl-2,3-beta-D- galactosyl-R + CMP + H+  (cytoplasm)
   Genes: HMPREF0525_RS03965
Subsystem: N-glycan degradation

1. Biotin-amide amidohydrolase
   Biotin amide + H2O ⇌ Biotin + Ammonium  (cytoplasm)
   Genes: HMPREF0525_RS06635
2. Biotinidase (Biotin), EC 3.5.1.12
   Biocytin + H2O → Biotin + L-lysine  (cytoplasm)
   Genes: HMPREF0525_RS06635
Subsystem: Biotin metabolism

1. biuret amidohydrolase
   Biuret + H2O ⇌ Allophanate + Ammonium  (cytoplasm)
   Genes: WP_006586581.1 or WP_006587692.1 or HMPREF0525_RS05550 or HMPREF0525_RS02030
2. Biuret amidohydrolase
   Biuret + H2O + H+ ⇌ CO2 + Ammonium + Urea  (cytoplasm)
   Genes: HMPREF0525_RS05550 or WP_006587692.1 or WP_006586581.1 or HMPREF0525_RS02030
Subsystem: Atrazine degradation

1. 3alpha,7alpha,24-trihydroxy-5beta-cholestanoyl-CoA oxidoreductase (NAD)
   25(S)-trihydroxycoprostanoyl-CoA + NAD+ ⇌ 3a,7a-Dihydroxy-5b-24-oxocholestanoyl-CoA + H+ + NADH  (cytoplasm)
   Genes: HMPREF0525_RS05600
Subsystem: Steroid metabolism

1. Glucosyltransferase IV, reversible, EC 2.4.1.-
   phosphate + Sucrose ⇌ D-Fructose + D-Glucose 1-phosphate  (cytoplasm)
   Genes: WP_006586392.1 or HMPREF0525_RS05675
2. 3-deoxy-manno-octulosonate cytidylyltransferase, EC 2.7.7.38
   CTP + 3-Deoxy-D-manno-2-octulosonate → CMP-3-deoxy-D-manno-octulosonate + Diphosphate  (cytoplasm)
   Genes: HMPREF0525_RS03650
Subsystem: Lipopolysaccharide biosynthesis

1. glutamyl-tRNA reductase, EC 1.2.1.70
   L-Glutamyl-tRNA(Glu) + H+ + NADPH → L-Glutamate 1-semialdehyde + NADP+ + tRNA (Glu)  (cytoplasm)
2. Glutamyl-tRNA synthetase, EC 6.1.1.17
   ATP + L-glutamate + tRNA (Glu) → AMP + L-Glutamyl-tRNA(Glu) + Diphosphate  (cytoplasm)
   Genes: HMPREF0525_RS00305
Subsystem: tRNA Charging

1. 3-hydroxy-5-methylhex-4-enoyl-CoA:NAD+ oxidoreductase
   3-Hydroxy-5-methylhex-4-enoyl-CoA + NAD+ ⇌ 5-Methyl-3-oxo-4-hexenoyl-CoA + H+ + NADH  (cytoplasm)
   Genes: HMPREF0525_RS05600
Subsystem: Geraniol degradation

1. Sphingomyelin Phosphodiesterase, EC 3.1.4.12
   H2O + sphingomyelin betaine → choline phosphate(1-) + N-acylsphingosine + H+  (cytoplasm)
   Genes: HMPREF0525_RS02235 or WP_006587659.1
Subsystem: Sphingolipid metabolism

1. Cystathionine Gamma-Lyase, EC 4.4.1.1
   H2O + selenomethionine ⇌ 2-Oxobutanoate + Methaneselenol + Ammonium  (cytoplasm)
   Genes: 575606.3.979.peg
Subsystem: Selenoamino acid metabolism

1. L-Gulono-1,4-lactone lactonohydrolase
   L-gulono-1,4-lactone + H2O ⇌ L-gulonate + H+  (cytoplasm)
   Genes: WP_006585883.1
Subsystem: Ascorbate and aldarate metabolism

1. [Protein]-L-serine epimerase
   Protein serine ⇌ [Protein]-D-serine  (cytoplasm)
   Genes: WP_006587714.1 or HMPREF0525_RS05785
2. ATP:protein-L-histidine N(pi)-phosphotransferase
   ATP + Protein histidine → ADP + H+ + Protein N-pros-phosphohistidine  (cytoplasm)
   Genes: WP_006587427.1 or HMPREF0525_RS04345
Subsystem: Histone phosphorylation

1. methyloxaloacetate carboxy-lyase (2-oxobutanoate-forming)
   2-Oxobutanoate + CO2 ⇌ H+ + Methyloxaloacetate  (cytoplasm)
   Genes: WP_006586771.1 or HMPREF0525_RS03140
Subsystem: C5-branched dibasic acid metabolism

1. Oxaloacetate Decarboxylase, EC 1.1.1.38, 1.1.1.40, 4.1.1.-, 4.1.1.3
   H+ + Oxaloacetate → CO2 + Pyruvate  (cytoplasm)
   Genes: HMPREF0525_RS03140 or WP_006586771.1
2. ATP:(R)-Glycerate 3-Phosphotransferase Ec:2.7.1.31
   ATP + D-glycerate → 3-Phospho-D-glycerate + ADP + H+  (cytoplasm)
   Genes: WP_006587303.1 or HMPREF0525_RS02680
Subsystem: Unassigned

1. (Z)-phenylacetaldehyde-oxime hydro-lyase
   (Z)-Phenylacetaldehyde oxime ⇌ Benzyl cyanide + H2O  (cytoplasm)
   Genes: HMPREF0525_RS00705 or WP_006587643.1
Subsystem: Cyanoamino acid metabolism

1. Inorganic Diphosphatase, EC 3.6.1.1
   H2O + Diphosphate → H+ + 2 phosphate  (cytoplasm)
   Genes: WP_006586728.1 or HMPREF0525_RS02910
Subsystem: Oxidative phosphorylation

1. Anaerobic dissimilatory sulfite reductase (2-demethylmenaquinone)
   3 2-Demethylmenaquinol 8 [cytoplasm] + 2 H+ [extracellular] + Sulfite [extracellular] → 3 2-Demethylmenaquinone 8 [cytoplasm] + 3 H2O [extracellular] + Hydrogen sulfide [extracellular]
2. sulfite transport via permease
   Sulfite [extracellular] ⇌ Sulfite [cytoplasm]
Subsystem: Transport

1. L-arginine:taurine amidinotransferase
   L-arginine + Taurine ⇌ Ornithine + Taurocyamine  (cytoplasm)
   Genes: WP_006587261.1 or HMPREF0525_RS02425
Subsystem: Taurine and hypotaurine metabolism

1. hydrogen peroxide reductase (thioredoxin), EC 1.11.1.7
   Hydrogen peroxide + Reduced thioredoxin → 2 H2O + Oxidized thioredoxin  (cytoplasm)
   Genes: HMPREF0525_RS05795
Subsystem: ROS detoxification

1. ATP:Pantothenate 4-Phosphotransferase, EC 2.7.1.33
   N-[(R)-pantothenoyl]-L-cysteinate + ATP ⇌ N-((R)-4-Phosphopantothenoyl)-L-cysteine + ADP + H+  (cytoplasm)
   Genes: WP_006586268.1 or HMPREF0525_RS07620
Subsystem: CoA catabolism

1. Alcohol Dehydrogenase Bile Acid Biosynthesis
   NAD+ + 5beta-cholestane-3alpha,7alpha,26-triol ⇌ H+ + NADH + 3alpha,7alpha-dihydroxy-5beta-cholestan-26-al  (cytoplasm)
   Genes: HMPREF0525_RS02380
Subsystem: Bile acid synthesis